One subsystem of EMBL GEMs Anaerofustis stercorihominis DSM 17244, a genome-scale metabolic model of Anaerofustis stercorihominis DSM 17244: 13 reactions and 24 genes.
The model file names no subsystems; reactions are grouped by the subsystem or pathway that their identifiers have in BiGG, VMH, KEGG or MetaCyc, so a group may be only a fragment of its pathway.

1. Alcohol dehydrogenase (ethanol, NADP), EC 1.1.1.1, 1.1.1.184, 1.1.1.2
   Ethanol + NADP+ <=> Acetaldehyde + H+ + NADPH  (cytosol)
   Genes: ANASTE_RS08520 or WP_007050913.1

2. Enolase, EC 4.2.1.11
   D-Glycerate 2-phosphate <=> H2O + Phosphoenolpyruvate  (cytosol)
   Genes: eno

3. Pyruvate kinase, EC 2.7.1.40
   ADP + H+ + Phosphoenolpyruvate => ATP + Pyruvate  (cytosol)
   Genes: pyk

4. Pyruvate dehydrogenase, EC 2.3.1.12
   CoA + NAD+ + Pyruvate => Acetyl-CoA + CO2 + NADH  (cytosol)
   Genes: (ANASTE_RS00385 and lpdA and ANASTE_RS10620) or (ANASTE_RS00375 and ANASTE_RS00380 and lpdA and ANASTE_RS10625) or (ANASTE_RS00375 and ANASTE_RS00380 and ANASTE_RS08680 and ANASTE_RS10625)

5. Glucose-6-phosphate phosphatase, EC 3.1.3.9
   D-Glucose 6-phosphate + H2O => D-Glucose + Phosphate  (cytosol)
   Genes: ANASTE_RS11545 or ANASTE_RS10200

6. Glucose-6-phosphate isomerase, EC 5.3.1.9
   D-Glucose 6-phosphate <=> D-Fructose 6-phosphate  (cytosol)

7. Phosphofructokinase, EC 2.7.1.11
   ATP + D-Fructose 6-phosphate => ADP + D-Fructose 1,6-bisphosphate + H+  (cytosol)
   Genes: pfkA

8. Fructose-bisphosphate aldolase, EC 4.1.2.13
   D-Fructose 1,6-bisphosphate <=> Dihydroxyacetone phosphate + Glyceraldehyde 3-phosphate  (cytosol)
   Genes: ANASTE_RS01255 or ANASTE_RS12170 or fba or ANASTE_RS10130

9. Triose-phosphate isomerase, EC 5.3.1.1
   Dihydroxyacetone phosphate <=> Glyceraldehyde 3-phosphate  (cytosol)
   Genes: tpiA

10. Glyceraldehyde-3-phosphate dehydrogenase, EC 1.2.1.59
   Glyceraldehyde 3-phosphate + NAD+ + Phosphate <=> 3-Phospho-D-glyceroyl phosphate + H+ + NADH  (cytosol)
   Genes: gap

11. Phosphoglycerate kinase, EC 2.7.2.3
   3-Phospho-D-glycerate + ATP <=> 3-Phospho-D-glyceroyl phosphate + ADP  (cytosol)
   Genes: tpiA or ANASTE_RS02545

12. Fructose-bisphosphatase, EC 3.1.3.11
   D-Fructose 1,6-bisphosphate + H2O => D-Fructose 6-phosphate + Phosphate  (cytosol)
   Genes: ANASTE_RS09075

13. Phosphoglycerate mutase, EC 5.4.2.12
   D-Glycerate 2-phosphate <=> 3-Phospho-D-glycerate  (cytosol)
   Genes: gpmI or ANASTE_RS05260

Genes: ANASTE_RS08520, WP_007050913.1, eno, ANASTE_RS01255, ANASTE_RS12170, fba, ANASTE_RS10130, ANASTE_RS09075, ANASTE_RS11545, ANASTE_RS10200, gap, ANASTE_RS00385, lpdA, ANASTE_RS10620, ANASTE_RS00375, ANASTE_RS00380, ANASTE_RS10625, ANASTE_RS08680, pfkA, tpiA, ANASTE_RS02545, gpmI, ANASTE_RS05260, pyk

Subsystem: Glycolysis / Gluconeogenesis